A KEGG organism pathway
Organism: Cupriavidus sp. DF5525 (Prokaryotes > Bacteria > Betaproteobacteria > Cupriavidus)
Projected from a reference pathway through KEGG orthologs, so not all of it need apply to this organism.
Only part of this genome's gene assignments is listed here.

Genes:
  polA (ABNX08_016125): DNA polymerase I [K02335; EC 2.7.7.7]
  uvrB (ABNX08_005470): excinuclease ABC subunit B [K03702]

The pathway described above: Nucleotide excision repair - Cupriavidus sp. DF5525
KEGG pathway cupd03420
Class: Genetic Information Processing > Replication and repair
